Pyrimidine synthesis in Fusobacterium nucleatum subsp nucleatum ATCC 25586
Subsystem of AGORA2 Fusobacterium nucleatum subsp nucleatum ATCC 25586, a genome-scale metabolic model of Fusobacterium nucleatum subsp nucleatum ATCC 25586, version 2.01. It holds 7 reactions and 12 genes.

1. Carbamoyl-Phosphate Synthase (Glutamine-Hydrolysing), EC 6.3.5.5
   2 ATP + L-glutamine + Water + Bicarbonate => 2 ADP + Carbamoyl phosphate + L-glutamate + 2 proton + hydrogenphosphate  (cytosol)
   Genes: 190304.8.998_4.peg or 190304.8.999_1.peg

2. aspartate carbamoyltransferase, EC 2.1.3.2
   L-aspartate + Carbamoyl phosphate => N-Carbamoyl-L-aspartate + proton + hydrogenphosphate  (cytosol)
   Genes: 190304.8.996_5.peg

3. Dihydroorotase, EC 3.5.2.3
   (S)-dihydroorotate + Water <=> N-Carbamoyl-L-aspartate + proton  (cytosol)
   Genes: 190304.8.997_6.peg

4. Orotidine-5-phosphate pyrophosphate phosphoribosyltransferase, EC 2.4.2.10
   Orotate + 5-Phospho-alpha-D-ribose 1-diphosphate => Orotidine 5-phosphate + Diphosphate  (cytosol)
   Genes: 190304.8.1004_13.peg

5. Orotidine-5-Phosphate Decarboxylase, EC 4.1.1.23
   proton + Orotidine 5-phosphate => Carbon dioxide + UMP  (cytosol)
   Genes: 190304.8.1003_14.peg

6. thymidine kinase GTPThymidine, EC 2.7.1.21
   GTP + Thymidine => dTMP + GDP + proton  (cytosol)

7. yUMP synthetase, EC 4.2.1.70
   alpha-D-Ribose 5-phosphate + uracil <=> Water + Pseudouridine 5-phosphate  (cytosol)
   Genes: ((g.191.peg.719) and (g.191.peg.1322)) or ((g.191.peg.152 or g.191.peg.24) and (g.191.peg.761) and (g.191.peg.1343))

Genes: 190304.8.996_5.peg, 190304.8.998_4.peg, 190304.8.999_1.peg, 190304.8.997_6.peg, 190304.8.1003_14.peg, 190304.8.1004_13.peg, g.191.peg.719, g.191.peg.1322, g.191.peg.152, g.191.peg.24, g.191.peg.761, g.191.peg.1343